Riboflavin metabolism in Lachnospira eligens ATCC 27750
Subsystem of . (ModelSEED/MicrobiomeNotebooks), a genome-scale metabolic model of Lachnospira eligens ATCC 27750. It holds 10 reactions and 5 genes.
The model file names no subsystems; reactions are grouped by the subsystem or pathway that their identifiers have in BiGG, VMH, KEGG or MetaCyc, so a group may be only a fragment of its pathway.

1. D-ribulose 5-phosphate formate-lyase (L-3,4-dihydroxybutan-2-one 4-phosphate-forming), EC 4.1.99.12
   D-Ribulose5-phosphate → Formate + H+ + 3-4-dihydroxy-2-butanone4-phosphate  (cytosol)
   Genes: OIBLLI_11220

2. 5-amino-6-(D-ribitylamino)uracil butanedionetransferase, EC 2.5.1.78
   4--1-D-Ribitylamino-5-aminouracil + 3-4-dihydroxy-2-butanone4-phosphate → 2 H2O + Phosphate + H+ + 6-7-Dimethyl-8--1-D-ribityllumazine  (cytosol)
   Genes: OIBLLI_11215

3. 6,7-Dimethyl-8-(1-D-ribityl)lumazine:6,7-dimethyl-8-(1-D-ribityl)lumazine 2,3-butanediyltransferase, EC 2.5.1.9
   H+ + 2 6-7-Dimethyl-8--1-D-ribityllumazine → Riboflavin + 4--1-D-Ribitylamino-5-aminouracil  (cytosol)
   Genes: OIBLLI_11225

4. ATP:riboflavin 5'-phosphotransferase, EC 2.7.1.26
   ATP + Riboflavin ⇌ ADP + FMN + H+  (cytosol)
   Genes: OIBLLI_02945

5. ATP:FMN adenylyltransferase, EC 2.7.7.2
   ATP + FMN → PPi + FAD  (cytosol)
   Genes: OIBLLI_02945

6. GTP 7,8-8,9-dihydrolase (diphosphate-forming), EC 3.5.4.25
   3 H2O + GTP → PPi + Formate + 3 H+ + 2,5-Diamino-6-(5'-phosphoribosylamino)-4-pyrimidineone  (cytosol)
   Genes: OIBLLI_11220

7. 2,5-Diamino-6-hydroxy-4-(5-phosphoribosylamino)-pyrimidine 2-aminohydrolase, EC 3.5.4.26
   H2O + H+ + 2,5-Diamino-6-(5'-phosphoribosylamino)-4-pyrimidineone → NH3 + 5-Amino-6--5-phosphoribosylaminouracil  (cytosol)
   Genes: OIBLLI_11230

8. 5-amino-6-(5-phosphoribitylamino)uracil:NADP+ 1'-oxidoreductase, EC 1.1.1.193
   NADP + 5-Amino-6--5-phosphoribitylaminouracil ⇌ NADPH + H+ + 5-Amino-6--5-phosphoribosylaminouracil  (cytosol)
   Genes: OIBLLI_11230

9. 2,5-diamino-6-ribitylamino-4(3H)-pyrimidinone 5'-phosphate deaminase, EC 3.5.4.-
   H2O + H+ + 2,5-diamino-6-ribitylamino-4(3H)-pyrimidinone 5'-phosphate → NH3 + 5-Amino-6--5-phosphoribitylaminouracil  (cytosol)
   Genes: OIBLLI_11230

10. pyrimidine phosphatase, EC 3.1.3.-, 3.1.3.104
   H2O + 5-Amino-6--5-phosphoribitylaminouracil → Phosphate + 4--1-D-Ribitylamino-5-aminouracil  (cytosol)

Genes: OIBLLI_11220, OIBLLI_02945, OIBLLI_11215, OIBLLI_11225, OIBLLI_11230